AGORA2 Escherichia coli O113 H21 str CL 3: Transport, periplasmatic (part 4 of 5)
Organism: Escherichia coli O113 H21 str CL 3
1147 reactions.

687. Glucuronate transport in via proton symport Isosorbide 5-Mononitrate 2-Beta-D-Glucuronide, periplasmatic
   H+ [periplasm] + Isosorbide 5-Mononitrate 2-Beta-D-Glucuronide [periplasm] → H+ [cytosol] + Isosorbide 5-Mononitrate 2-Beta-D-Glucuronide [cytosol]

688. beta-glucuronidase reaction product export Isosorbide 5-Mononitrate, periplasmatic
   Isosorbide 5-Mononitrate [cytosol] → Isosorbide 5-Mononitrate [periplasm]

689. Isosorbide 5-Mononitrate  diffusion extracellular to periplasm
   Isosorbide 5-Mononitrate [extracellular space] ⇌ Isosorbide 5-Mononitrate [periplasm]

690. Ketoprofen Glucuronide diffusion extracellular to periplasm
   Ketoprofen Glucuronide [extracellular space] ⇌ Ketoprofen Glucuronide [periplasm]

691. Glucuronate transport in via proton symport Ketoprofen Glucuronide, periplasmatic
   H+ [periplasm] + Ketoprofen Glucuronide [periplasm] → H+ [cytosol] + Ketoprofen Glucuronide [cytosol]

692. beta-glucuronidase reaction product export Ketoprofen (2-(3-Benzoylphenyl)Propionic Acid), periplasmatic
   Ketoprofen (2-(3-Benzoylphenyl)Propionic Acid) [cytosol] → Ketoprofen (2-(3-Benzoylphenyl)Propionic Acid) [periplasm]

693. Ketoprofen (2-(3-Benzoylphenyl)Propionic Acid) diffusion extracellular to periplasm
   Ketoprofen (2-(3-Benzoylphenyl)Propionic Acid) [extracellular space] ⇌ Ketoprofen (2-(3-Benzoylphenyl)Propionic Acid) [periplasm]

694. potassium diffusion extracellular to periplasm
   potassium [extracellular space] ⇌ potassium [periplasm]

695. potassium transport via uniport reversible (facilitated diffusion), periplasmatic
   potassium [periplasm] ⇌ potassium [cytosol]

696. potassium proton antiporter irreversible, periplasmatic
   H+ [periplasm] + potassium [cytosol] → H+ [cytosol] + potassium [periplasm]

697. Lactulose diffusion extracellular to periplasm
   Lactulose [extracellular space] ⇌ Lactulose [periplasm]

698. Lactulose transport via proton symport, periplasmatic
   H+ [periplasm] + Lactulose [periplasm] ⇌ H+ [cytosol] + Lactulose [cytosol]

699. D-lactate diffusion extracellular to periplasm
   D-lactate [extracellular space] ⇌ D-lactate [periplasm]

700. D-Lactate Transport via Proton Symport, periplasmatic
   H+ [periplasm] + D-lactate [periplasm] ⇌ H+ [cytosol] + D-lactate [cytosol]

701. L-lactate diffusion extracellular to periplasm
   L-lactate [extracellular space] ⇌ L-lactate [periplasm]

702. L-Lactate Reversible Transport via Proton Symport, periplasmatic
   H+ [periplasm] + L-lactate [periplasm] ⇌ H+ [cytosol] + L-lactate [cytosol]

703. Lactose diffusion extracellular to periplasm
   Lactose [extracellular space] ⇌ Lactose [periplasm]

704. lactose transport via ABC system (import), periplasmatic
   ATP [cytosol] + H2O [cytosol] + Lactose [periplasm] → ADP [cytosol] + H+ [cytosol] + Lactose [cytosol] + phosphate [cytosol]

705. Lactose transport via proton symport, periplasmatic
   H+ [periplasm] + Lactose [periplasm] ⇌ H+ [cytosol] + Lactose [cytosol]

706. L-cysteate(1-) diffusion extracellular to periplasm
   L-cysteate(1-) [extracellular space] ⇌ L-cysteate(1-) [periplasm]

707. L-cysteate transport via ABC system, periplasmatic
   L-cysteate(1-) [periplasm] + ATP [cytosol] + H2O [cytosol] → L-cysteate(1-) [cytosol] + ADP [cytosol] + H+ [cytosol] + phosphate [cytosol]

708. L-leucine diffusion extracellular to periplasm
   L-leucine [extracellular space] ⇌ L-leucine [periplasm]

709. L-leucine transport via ABC system, periplasmatic
   ATP [cytosol] + H2O [cytosol] + L-leucine [periplasm] → ADP [cytosol] + H+ [cytosol] + L-leucine [cytosol] + phosphate [cytosol]

710. L-leucine reversible transport via proton symport, periplasmatic
   H+ [periplasm] + L-leucine [periplasm] ⇌ H+ [cytosol] + L-leucine [cytosol]

711. beta-glucuronidase reaction product export Losartan-E3174/ losartan-M6, periplasmatic
   Losartan-E3174/ losartan-M6 [cytosol] → Losartan-E3174/ losartan-M6 [periplasm]

712. Losartan-E3174/ losartan-M6 diffusion extracellular to periplasm
   Losartan-E3174/ losartan-M6 [extracellular space] ⇌ Losartan-E3174/ losartan-M6 [periplasm]

713. Losartan-N1-glucuronide diffusion extracellular to periplasm
   Losartan-N1-glucuronide [extracellular space] ⇌ Losartan-N1-glucuronide [periplasm]

714. Glucuronate transport in via proton symport Losartan-N1-glucuronide, periplasmatic
   H+ [periplasm] + Losartan-N1-glucuronide [periplasm] → H+ [cytosol] + Losartan-N1-glucuronide [cytosol]

715. Losartan-M4 (glucuronide derivative) diffusion extracellular to periplasm
   Losartan-M4 (glucuronide derivative) [extracellular space] ⇌ Losartan-M4 (glucuronide derivative) [periplasm]

716. Glucuronate transport in via proton symport Losartan-M4 (glucuronide derivative), periplasmatic
   H+ [periplasm] + Losartan-M4 (glucuronide derivative) [periplasm] → H+ [cytosol] + Losartan-M4 (glucuronide derivative) [cytosol]

717. Losartan-N2-glucuronide / Losartan-M7 diffusion extracellular to periplasm
   Losartan-N2-glucuronide / Losartan-M7 [extracellular space] ⇌ Losartan-N2-glucuronide / Losartan-M7 [periplasm]

718. Glucuronate transport in via proton symport Losartan-N2-glucuronide / Losartan-M7, periplasmatic
   H+ [periplasm] + Losartan-N2-glucuronide / Losartan-M7 [periplasm] → H+ [cytosol] + Losartan-N2-glucuronide / Losartan-M7 [cytosol]

719. beta-glucuronidase reaction product export Losartan, periplasmatic
   Losartan [cytosol] → Losartan [periplasm]

720. Losartan diffusion extracellular to periplasm
   Losartan [extracellular space] ⇌ Losartan [periplasm]

721. Maltohexaose diffusion extracellular to periplasm
   Maltohexaose [extracellular space] ⇌ Maltohexaose [periplasm]

722. maltohexaose transport via ABC system, periplasmatic
   ATP [cytosol] + H2O [cytosol] + Maltohexaose [periplasm] → ADP [cytosol] + H+ [cytosol] + Maltohexaose [cytosol] + phosphate [cytosol]

723. maltotriose diffusion extracellular to periplasm
   maltotriose [extracellular space] ⇌ maltotriose [periplasm]

724. Maltotriose transport via ABC system, periplasmatic, EC 3.6.3
   ATP [cytosol] + H2O [cytosol] + maltotriose [periplasm] → ADP [cytosol] + H+ [cytosol] + maltotriose [cytosol] + phosphate [cytosol]

725. Maltose diffusion extracellular to periplasm
   Maltose [extracellular space] ⇌ Maltose [periplasm]

726. maltose transport via ABC system, periplasmatic, EC 3.6.3.19
   ATP [cytosol] + H2O [cytosol] + Maltose [periplasm] → ADP [cytosol] + H+ [cytosol] + Maltose [cytosol] + phosphate [cytosol]

727. maltose transport via PEP:Pyr PTS, periplasmatic
   Maltose [periplasm] + Phosphoenolpyruvate [cytosol] → Maltose 6-phosphate [cytosol] + Pyruvate [cytosol]

728. (S)-malate(2-) diffusion extracellular to periplasm
   L-malate [extracellular space] ⇌ L-malate [periplasm]

729. Malate transport via proton symport (2 H), periplasmatic
   2 H+ [periplasm] + L-malate [periplasm] → 2 H+ [cytosol] + L-malate [cytosol]

730. D-Mannose 6-phosphate diffusion extracellular to periplasm
   D-Mannose 6-phosphate [extracellular space] ⇌ D-Mannose 6-phosphate [periplasm]

731. Mannose-6-phosphate transport via phosphate antiport, periplasmatic
   D-Mannose 6-phosphate [periplasm] + 2 phosphate [cytosol] → D-Mannose 6-phosphate [cytosol] + 2 phosphate [periplasm]

732. mannotriose (beta-1,4) diffusion extracellular to periplasm
   mannotriose (beta-1,4) [extracellular space] ⇌ mannotriose (beta-1,4) [periplasm]

733. mannotriose transport via ABC transporter, periplasmatic
   ATP [cytosol] + H2O [cytosol] + mannotriose (beta-1,4) [periplasm] → ADP [cytosol] + H+ [cytosol] + mannotriose (beta-1,4) [cytosol] + phosphate [cytosol]

734. D-Mannose diffusion extracellular to periplasm
   D-Mannose [extracellular space] ⇌ D-Mannose [periplasm]

735. mannose transport via ABC transporter, periplasmatic
   ATP [cytosol] + H2O [cytosol] + D-Mannose [periplasm] → ADP [cytosol] + H+ [cytosol] + D-Mannose [cytosol] + phosphate [cytosol]

736. D-mannose transport via PEP:Pyr PTS, periplasmatic
   D-Mannose [periplasm] + Phosphoenolpyruvate [cytosol] → D-Mannose 6-phosphate [cytosol] + Pyruvate [cytosol]

737. Midazolam-Glucuronide diffusion extracellular to periplasm
   Midazolam-Glucuronide [extracellular space] ⇌ Midazolam-Glucuronide [periplasm]

738. Glucuronate transport in via proton symport Midazolam-glucuronide, periplasmatic
   H+ [periplasm] + Midazolam-Glucuronide [periplasm] → H+ [cytosol] + Midazolam-Glucuronide [cytosol]

739. Midazolam Glucuronide diffusion extracellular to periplasm
   Midazolam Glucuronide [extracellular space] ⇌ Midazolam Glucuronide [periplasm]

740. Glucuronate transport in via proton symport Midazolam Glucuronide, periplasmatic
   H+ [periplasm] + Midazolam Glucuronide [periplasm] → H+ [cytosol] + Midazolam Glucuronide [cytosol]

741. beta-glucuronidase reaction product export Midazolam, periplasmatic
   Midazolam [cytosol] → Midazolam [periplasm]

742. Midazolam diffusion extracellular to periplasm
   Midazolam [extracellular space] ⇌ Midazolam [periplasm]

743. Melibiose diffusion extracellular to periplasm
   Melibiose [extracellular space] ⇌ Melibiose [periplasm]

744. Melibiose transport in via symport, reversible, periplasmatic
   H+ [periplasm] + Melibiose [periplasm] ⇌ H+ [cytosol] + Melibiose [cytosol]

745. methanol diffusion extracellular to periplasm
   methanol [extracellular space] ⇌ methanol [periplasm]

746. Methanol Diffusion, periplasmatic
   methanol [periplasm] ⇌ methanol [cytosol]

747. L-methionyl-L-alanine diffusion extracellular to periplasm
   L-methionyl-L-alanine [extracellular space] ⇌ L-methionyl-L-alanine [periplasm]

748. L-methionyl-L-alanine transport via ABC system, periplasmatic
   ATP [cytosol] + H2O [cytosol] + L-methionyl-L-alanine [periplasm] → ADP [cytosol] + H+ [cytosol] + L-methionyl-L-alanine [cytosol] + phosphate [cytosol]

749. L-methionine-R-sulfoxide diffusion extracellular to periplasm
   L-methionine-R-sulfoxide [extracellular space] ⇌ L-methionine-R-sulfoxide [periplasm]

750. L-methionine R-oxide transport via ABC system, periplasmatic
   ATP [cytosol] + H2O [cytosol] + L-methionine-R-sulfoxide [periplasm] → ADP [cytosol] + H+ [cytosol] + L-methionine-R-sulfoxide [cytosol] + phosphate [cytosol]

751. L-Methionine Sulfoxide diffusion extracellular to periplasm
   L-Methionine Sulfoxide [extracellular space] ⇌ L-Methionine Sulfoxide [periplasm]

752. L-methionine S-oxide transport via ABC system, periplasmatic
   ATP [cytosol] + H2O [cytosol] + L-Methionine Sulfoxide [periplasm] → ADP [cytosol] + H+ [cytosol] + L-Methionine Sulfoxide [cytosol] + phosphate [cytosol]

753. D-Methionine diffusion extracellular to periplasm
   D-Methionine [extracellular space] ⇌ D-Methionine [periplasm]

754. D-methionine transport via ABC system, periplasmatic
   ATP [cytosol] + H2O [cytosol] + D-Methionine [periplasm] → ADP [cytosol] + H+ [cytosol] + D-Methionine [cytosol] + phosphate [cytosol]

755. L-methionine diffusion extracellular to periplasm
   L-methionine [extracellular space] ⇌ L-methionine [periplasm]

756. L-methionine transport via ABC system, periplasmatic
   ATP [cytosol] + H2O [cytosol] + L-methionine [periplasm] → ADP [cytosol] + H+ [cytosol] + L-methionine [cytosol] + phosphate [cytosol]

757. magnesium diffusion extracellular to periplasm
   magnesium [extracellular space] ⇌ magnesium [periplasm]

758. magnesium transport via ABC system, periplasmatic
   ATP [cytosol] + H2O [cytosol] + magnesium [periplasm] → ADP [cytosol] + H+ [cytosol] + magnesium [cytosol] + phosphate [cytosol]

759. magnesium transport in/out via permease (no H+), periplasmatic
   magnesium [cytosol] ⇌ magnesium [periplasm]

760. Misonidazole Glucuronide diffusion extracellular to periplasm
   Misonidazole Glucuronide [extracellular space] ⇌ Misonidazole Glucuronide [periplasm]

761. Glucuronate transport in via proton symport Misonidazole Glucuronide, periplasmatic
   H+ [periplasm] + Misonidazole Glucuronide [periplasm] → H+ [cytosol] + Misonidazole Glucuronide [cytosol]

762. beta-glucuronidase reaction product export Misonidazole, periplasmatic
   Misonidazole [cytosol] → Misonidazole [periplasm]

763. Misonidazole diffusion extracellular to periplasm
   Misonidazole [extracellular space] ⇌ Misonidazole [periplasm]

764. Menaquinone Secretion/ Uptake (Menaquinone 8), periplasmatic
   Menaquinone 8 [cytosol] ⇌ Menaquinone 8 [periplasm]

765. Menaquinone 8 diffusion extracellular to periplasm
   Menaquinone 8 [extracellular space] ⇌ Menaquinone 8 [periplasm]

766. Mn2+ diffusion extracellular to periplasm
   Mn2+ [extracellular space] ⇌ Mn2+ [periplasm]

767. manganese transport in via proton symport, periplasmatic
   H+ [periplasm] + Mn2+ [periplasm] → H+ [cytosol] + Mn2+ [cytosol]

768. D-Mannitol diffusion extracellular to periplasm
   D-Mannitol [extracellular space] ⇌ D-Mannitol [periplasm]

769. mannitol transport via PEP:Pyr PTS, periplasmatic
   D-Mannitol [periplasm] + Phosphoenolpyruvate [cytosol] → D-Mannitol 1-phosphate [cytosol] + Pyruvate [cytosol]

770. 3-(n-Morpholino)Propanesulfonic Acid diffusion extracellular to periplasm
   3-(n-Morpholino)Propanesulfonic Acid [extracellular space] ⇌ 3-(n-Morpholino)Propanesulfonic Acid [periplasm]

771. MOPS transport via ABC system, periplasmatic
   ATP [cytosol] + H2O [cytosol] + 3-(n-Morpholino)Propanesulfonic Acid [periplasm] → ADP [cytosol] + H+ [cytosol] + 3-(n-Morpholino)Propanesulfonic Acid [cytosol] + phosphate [cytosol]

772. Menaquinone 7 secretion, periplasmatic
   Menaquinone 7 [cytosol] → Menaquinone 7 [periplasm]

773. Menaquinone 7 diffusion extracellular to periplasm
   Menaquinone 7 [extracellular space] ⇌ Menaquinone 7 [periplasm]

774. Morphine 3-Glucuronide diffusion extracellular to periplasm
   Morphine 3-Glucuronide [extracellular space] ⇌ Morphine 3-Glucuronide [periplasm]

775. Glucuronate transport in via proton symport Morphine 3-Glucuronide, periplasmatic
   H+ [periplasm] + Morphine 3-Glucuronide [periplasm] → H+ [cytosol] + Morphine 3-Glucuronide [cytosol]

776. Morphine 6-Glucuronide diffusion extracellular to periplasm
   Morphine 6-Glucuronide [extracellular space] ⇌ Morphine 6-Glucuronide [periplasm]

777. Glucuronate transport in via proton symport Morphine 6-Glucuronide, periplasmatic
   H+ [periplasm] + Morphine 6-Glucuronide [periplasm] → H+ [cytosol] + Morphine 6-Glucuronide [cytosol]

778. beta-glucuronidase reaction product export Morphine, periplasmatic
   Morphine [cytosol] → Morphine [periplasm]

779. Morphine diffusion extracellular to periplasm
   Morphine [extracellular space] ⇌ Morphine [periplasm]

780. methanesulfonate diffusion extracellular to periplasm
   methanesulfonate [extracellular space] ⇌ methanesulfonate [periplasm]

781. methanesulfonate transport via ABC system (periplasm), periplasmatic
   ATP [cytosol] + H2O [cytosol] + methanesulfonate [periplasm] → ADP [cytosol] + H+ [cytosol] + methanesulfonate [cytosol] + phosphate [cytosol]

782. Transport of Thf, Extracellular , periplasmatic
   5-Methyltetrahydrofolate [cytosol] → 5-Methyltetrahydrofolate [periplasm]

783. Metronidazole Beta-D-Glucuronide diffusion extracellular to periplasm
   Metronidazole Beta-D-Glucuronide [extracellular space] ⇌ Metronidazole Beta-D-Glucuronide [periplasm]

784. Glucuronate transport in via proton symport Metronidazole Beta-D-Glucuronide, periplasmatic
   H+ [periplasm] + Metronidazole Beta-D-Glucuronide [periplasm] → H+ [cytosol] + Metronidazole Beta-D-Glucuronide [cytosol]

785. beta-glucuronidase reaction product export Metronidazole, periplasmatic
   Metronidazole [cytosol] → Metronidazole [periplasm]

786. Metronidazole diffusion extracellular to periplasm
   Metronidazole [extracellular space] ⇌ Metronidazole [periplasm]

787. Sodium diffusion extracellular to periplasm
   Sodium [extracellular space] ⇌ Sodium [periplasm]

788. Nicotinic acid transport by proton symport reversible, periplasmatic
   H+ [cytosol] + Nicotinate [cytosol] ⇌ H+ [periplasm] + Nicotinate [periplasm]

789. Nicotinate diffusion extracellular to periplasm
   Nicotinate [extracellular space] ⇌ Nicotinate [periplasm]

790. Sodium Proton Antiporter (H:Na Is 1:1), periplasmatic
   H+ [periplasm] + Sodium [cytosol] ⇌ H+ [cytosol] + Sodium [periplasm]

791. Nicotinamide transport by proton symport reversible, periplasmatic
   H+ [cytosol] + Nicotinamide [cytosol] ⇌ H+ [periplasm] + Nicotinamide [periplasm]

792. Nicotinamide diffusion extracellular to periplasm
   Nicotinamide [extracellular space] ⇌ Nicotinamide [periplasm]

793. Nitrosochloramphenicol diffusion extracellular to periplasm
   Nitrosochloramphenicol [extracellular space] ⇌ Nitrosochloramphenicol [periplasm]

794. Transport of Ammonium ion, periplasmatic
   Ammonium [periplasm] ⇌ Ammonium [cytosol]

795. Ammonium diffusion extracellular to periplasm
   Ammonium [extracellular space] ⇌ Ammonium [periplasm]

796. NMN diffusion extracellular to periplasm
   NMN [extracellular space] ⇌ NMN [periplasm]

797. NMN permease, periplasmatic
   NMN [periplasm] → NMN [cytosol]

798. Nitrite diffusion extracellular to periplasm
   Nitrite [extracellular space] ⇌ Nitrite [periplasm]

799. nitrite transport in via proton symport, irreversible, periplasmatic
   H+ [periplasm] + Nitrite [periplasm] → H+ [cytosol] + Nitrite [cytosol]

800. nitrate transport in via nitrite antiport, periplasmatic
   Nitrite [cytosol] + Nitrate [periplasm] → Nitrite [periplasm] + Nitrate [cytosol]

801. Nitrate diffusion extracellular to periplasm
   Nitrate [extracellular space] ⇌ Nitrate [periplasm]

802. nitrate transport via ABC system, periplasmatic, EC 3.6.3.26
   ATP [cytosol] + H2O [cytosol] + Nitrate [periplasm] → ADP [cytosol] + H+ [cytosol] + Nitrate [cytosol] + phosphate [cytosol]

803. Nisoldipine (M5) Glucuronide diffusion extracellular to periplasm
   Nisoldipine (M5) Glucuronide [extracellular space] ⇌ Nisoldipine (M5) Glucuronide [periplasm]

804. Glucuronate transport in via proton symport Nisoldipine (M5) Glucuronide, periplasmatic
   H+ [periplasm] + Nisoldipine (M5) Glucuronide [periplasm] → H+ [cytosol] + Nisoldipine (M5) Glucuronide [cytosol]

805. beta-glucuronidase reaction product export Nisoldipine (M5), periplasmatic
   Nisoldipine (M5) [cytosol] → Nisoldipine (M5) [periplasm]

806. Nisoldipine (M5) diffusion extracellular to periplasm
   Nisoldipine (M5) [extracellular space] ⇌ Nisoldipine (M5) [periplasm]

807. Norverapamil Glucuronide diffusion extracellular to periplasm
   Norverapamil Glucuronide [extracellular space] ⇌ Norverapamil Glucuronide [periplasm]

808. Glucuronate transport in via proton symport Norverapamil Glucuronide, periplasmatic
   H+ [periplasm] + Norverapamil Glucuronide [periplasm] → H+ [cytosol] + Norverapamil Glucuronide [cytosol]

809. Norverapamil diffusion extracellular to periplasm
   Norverapamil [extracellular space] ⇌ Norverapamil [periplasm]

810. Nitrazepam, Benzalin, Neozepam diffusion extracellular to periplasm
   Nitrazepam, Benzalin, Neozepam [extracellular space] ⇌ Nitrazepam, Benzalin, Neozepam [periplasm]

811. N-Hydroxylated Phenacetin Glucuronide diffusion extracellular to periplasm
   N-Hydroxylated Phenacetin Glucuronide [extracellular space] ⇌ N-Hydroxylated Phenacetin Glucuronide [periplasm]

812. Glucuronate transport in via proton symport N-Hydroxylated Phenacetin Glucuronide, periplasmatic
   N-Hydroxylated Phenacetin Glucuronide [periplasm] + H+ [periplasm] → N-Hydroxylated Phenacetin Glucuronide [cytosol] + H+ [cytosol]

813. beta-glucuronidase reaction product export N-Hydroxylated Phenacetin, periplasmatic
   N-Hydroxylated Phenacetin [cytosol] → N-Hydroxylated Phenacetin [periplasm]

814. N-Hydroxylated Phenacetin diffusion extracellular to periplasm
   N-Hydroxylated Phenacetin [extracellular space] ⇌ N-Hydroxylated Phenacetin [periplasm]

815. O2 transport in via diffusion, periplasmatic
   O2 [periplasm] → O2 [cytosol]

816. O2 diffusion extracellular to periplasm
   O2 [extracellular space] ⇌ O2 [periplasm]

817. octadecanoate (n-C18:0) diffusion extracellular to periplasm
   octadecanoate (n-C18:0) [extracellular space] ⇌ octadecanoate (n-C18:0) [periplasm]

818. Octadecanoate transport via proton symport, periplasmatic
   H+ [periplasm] + octadecanoate (n-C18:0) [periplasm] → H+ [cytosol] + octadecanoate (n-C18:0) [cytosol]

819. O-Desmethylepigalantamine Glucuronide diffusion extracellular to periplasm
   O-Desmethylepigalantamine Glucuronide [extracellular space] ⇌ O-Desmethylepigalantamine Glucuronide [periplasm]

820. Glucuronate transport in via proton symport O-Desmethylepigalantamine Glucuronide, periplasmatic
   H+ [periplasm] + O-Desmethylepigalantamine Glucuronide [periplasm] → H+ [cytosol] + O-Desmethylepigalantamine Glucuronide [cytosol]

821. beta-glucuronidase reaction product export O-Desmethylepigalantamine, periplasmatic
   O-Desmethylepigalantamine [cytosol] → O-Desmethylepigalantamine [periplasm]

822. O-Desmethylepigalantamine diffusion extracellular to periplasm
   O-Desmethylepigalantamine [extracellular space] ⇌ O-Desmethylepigalantamine [periplasm]

823. O-Desmethylgalantamine Glucuronide diffusion extracellular to periplasm
   O-Desmethylgalantamine Glucuronide [extracellular space] ⇌ O-Desmethylgalantamine Glucuronide [periplasm]

824. Glucuronate transport in via proton symport O-Desmethylgalantamine Glucuronide, periplasmatic
   H+ [periplasm] + O-Desmethylgalantamine Glucuronide [periplasm] → H+ [cytosol] + O-Desmethylgalantamine Glucuronide [cytosol]

825. beta-glucuronidase reaction product export O-Desmethylgalantamine, periplasmatic
   O-Desmethylgalantamine [cytosol] → O-Desmethylgalantamine [periplasm]

826. O-Desmethylgalantamine diffusion extracellular to periplasm
   O-Desmethylgalantamine [extracellular space] ⇌ O-Desmethylgalantamine [periplasm]

827. Etravarine Monohydroxylated Glucuronide (M7) diffusion extracellular to periplasm
   Etravarine Monohydroxylated Glucuronide (M7) [extracellular space] ⇌ Etravarine Monohydroxylated Glucuronide (M7) [periplasm]

828. Glucuronate transport in via proton symport Etravarine Monohydroxylated Glucuronide (M7), periplasmatic
   H+ [periplasm] + Etravarine Monohydroxylated Glucuronide (M7) [periplasm] → H+ [cytosol] + Etravarine Monohydroxylated Glucuronide (M7) [cytosol]

829. beta-glucuronidase reaction product export Etravarine Monohydroxylated (M1  M2  M3), periplasmatic
   Etravarine Monohydroxylated (M1, M2, M3) [cytosol] → Etravarine Monohydroxylated (M1, M2, M3) [periplasm]

830. Etravarine Monohydroxylated (M1, M2, M3) diffusion extracellular to periplasm
   Etravarine Monohydroxylated (M1, M2, M3) [extracellular space] ⇌ Etravarine Monohydroxylated (M1, M2, M3) [periplasm]

831. Phenobarbital O-Glucuronide diffusion extracellular to periplasm
   Phenobarbital O-Glucuronide [extracellular space] ⇌ Phenobarbital O-Glucuronide [periplasm]

832. Glucuronate transport in via proton symport Phenobarbital O-Glucuronide, periplasmatic
   H+ [periplasm] + Phenobarbital O-Glucuronide [periplasm] → H+ [cytosol] + Phenobarbital O-Glucuronide [cytosol]

833. beta-glucuronidase reaction product export P-Hydroxyphenobarbital, periplasmatic
   P-Hydroxyphenobarbital [cytosol] → P-Hydroxyphenobarbital [periplasm]

834. P-Hydroxyphenobarbital diffusion extracellular to periplasm
   P-Hydroxyphenobarbital [extracellular space] ⇌ P-Hydroxyphenobarbital [periplasm]

835. phenylacetate diffusion extracellular to periplasm
   phenylacetate [extracellular space] ⇌ phenylacetate [periplasm]

836. phenylacetate transport in via proton symporter, periplasmatic
   H+ [periplasm] + phenylacetate [periplasm] ⇌ H+ [cytosol] + phenylacetate [cytosol]

837. Lead diffusion extracellular to periplasm
   Lead [extracellular space] ⇌ Lead [periplasm]

838. Lead (Pb+2) ABC transporter, periplasmatic
   ATP [cytosol] + H2O [cytosol] + Lead [cytosol] → ADP [cytosol] + H+ [cytosol] + Lead [periplasm] + phosphate [cytosol]

839. p-Cresol diffusion extracellular to periplasm
   p-Cresol [extracellular space] ⇌ p-Cresol [periplasm]

840. p-cresol transport via proton symport, periplasmatic
   H+ [periplasm] + p-Cresol [periplasm] ⇌ H+ [cytosol] + p-Cresol [cytosol]

841. Protoheme diffusion extracellular to periplasm
   Protoheme [extracellular space] ⇌ Protoheme [periplasm]

842. Heme transport via ABC system, periplasmatic
   ATP [cytosol] + H2O [cytosol] + Protoheme [periplasm] → ADP [cytosol] + H+ [cytosol] + Protoheme [cytosol] + phosphate [cytosol]

843. L-phenylalanine diffusion extracellular to periplasm
   L-phenylalanine [extracellular space] ⇌ L-phenylalanine [periplasm]

844. L-phenylalanine transport via proton symport, periplasmatic
   H+ [periplasm] + L-phenylalanine [periplasm] → H+ [cytosol] + L-phenylalanine [cytosol]

845. Transport of L-Phenylalanine  via Diffusion, periplasmatic
   L-phenylalanine [periplasm] ⇌ L-phenylalanine [cytosol]

846. 3-(3-Hydroxyphenyl)Propionate Glucuronide diffusion extracellular to periplasm
   3-(3-Hydroxyphenyl)Propionate Glucuronide [extracellular space] ⇌ 3-(3-Hydroxyphenyl)Propionate Glucuronide [periplasm]

847. Glucuronate transport in via proton symport 3-(3-Hydroxyphenyl)Propionate Glucuronide, periplasmatic
   H+ [periplasm] + 3-(3-Hydroxyphenyl)Propionate Glucuronide [periplasm] → H+ [cytosol] + 3-(3-Hydroxyphenyl)Propionate Glucuronide [cytosol]

848. beta-glucuronidase reaction product export 3-(3-hydroxyphenyl)propionate, periplasmatic
   p-hydroxyphenylpropionic acid [cytosol] → p-hydroxyphenylpropionic acid [periplasm]

849. p-hydroxyphenylpropionic acid diffusion extracellular to periplasm
   p-hydroxyphenylpropionic acid [extracellular space] ⇌ p-hydroxyphenylpropionic acid [periplasm]

850. Phenacetin Glucuronide diffusion extracellular to periplasm
   Phenacetin Glucuronide [extracellular space] ⇌ Phenacetin Glucuronide [periplasm]

851. Glucuronate transport in via proton symport Phenacetin Glucuronide, periplasmatic
   H+ [periplasm] + Phenacetin Glucuronide [periplasm] → H+ [cytosol] + Phenacetin Glucuronide [cytosol]

852. Pimelate diffusion extracellular to periplasm
   Pimelate [extracellular space] ⇌ Pimelate [periplasm]

853. pimelate transport via diffusion, reversible, periplasmatic
   Pimelate [periplasm] ⇌ Pimelate [cytosol]

854. phosphate transport via ABC system, periplasmatic
   ATP [cytosol] + H2O [cytosol] + phosphate [periplasm] → ADP [cytosol] + H+ [cytosol] + 2 phosphate [cytosol]

855. PIt6b irreversible, periplasmatic
   H+ [periplasm] + phosphate [periplasm] → H+ [cytosol] + phosphate [cytosol]

856. PIt7ir, periplasmatic
   3 Sodium [periplasm] + phosphate [periplasm] → 3 Sodium [cytosol] + phosphate [cytosol]

857. hydrogenphosphate diffusion extracellular to periplasm
   phosphate [extracellular space] ⇌ phosphate [periplasm]

858. (R)-Pantothenate diffusion extracellular to periplasm
   (R)-Pantothenate [extracellular space] ⇌ (R)-Pantothenate [periplasm]

859. Pantothenate sodium symporter, periplasmatic
   Sodium [periplasm] + (R)-Pantothenate [periplasm] → Sodium [cytosol] + (R)-Pantothenate [cytosol]

860. Propionate transport via proton symport reversible, periplasmatic
   H+ [cytosol] + Propionate [cytosol] ⇌ H+ [periplasm] + Propionate [periplasm]

861. propionate diffusion extracellular to periplasm
   Propionate [extracellular space] ⇌ Propionate [periplasm]

862. Diphosphate export via proton symport, periplasmatic
   H+ [cytosol] + Diphosphate [cytosol] → H+ [periplasm] + Diphosphate [periplasm]

863. Diphosphate diffusion extracellular to periplasm
   Diphosphate [extracellular space] ⇌ Diphosphate [periplasm]

864. Phenylpropanoate diffusion extracellular to periplasm
   Phenylpropanoate [extracellular space] ⇌ Phenylpropanoate [periplasm]

865. 3-phenylpropionate transport via proton symport, reversible, periplasmatic
   H+ [periplasm] + Phenylpropanoate [periplasm] ⇌ H+ [cytosol] + Phenylpropanoate [cytosol]

866. Probenecid Acyl Beta-D-Glucuronide diffusion extracellular to periplasm
   Probenecid Acyl Beta-D-Glucuronide [extracellular space] ⇌ Probenecid Acyl Beta-D-Glucuronide [periplasm]

867. Glucuronate transport in via proton symport Probenecid Acyl Beta-D-Glucuronide, periplasmatic
   H+ [periplasm] + Probenecid Acyl Beta-D-Glucuronide [periplasm] → H+ [cytosol] + Probenecid Acyl Beta-D-Glucuronide [cytosol]

868. beta-glucuronidase reaction product export Probenecid, periplasmatic
   Probenecid [cytosol] → Probenecid [periplasm]

869. Probenecid diffusion extracellular to periplasm
   Probenecid [extracellular space] ⇌ Probenecid [periplasm]

870. Prontosil Glucuronide diffusion extracellular to periplasm
   Prontosil Glucuronide [extracellular space] ⇌ Prontosil Glucuronide [periplasm]

871. Glucuronate transport in via proton symport Prontosil Glucuronide, periplasmatic
   H+ [periplasm] + Prontosil Glucuronide [periplasm] → H+ [cytosol] + Prontosil Glucuronide [cytosol]

872. beta-glucuronidase reaction product export Prontosil, periplasmatic
   Prontosil [cytosol] → Prontosil [periplasm]

873. Prontosil diffusion extracellular to periplasm
   Prontosil [extracellular space] ⇌ Prontosil [periplasm]

874. Propranolol Glucuronide diffusion extracellular to periplasm
   Propranolol Glucuronide [extracellular space] ⇌ Propranolol Glucuronide [periplasm]

875. Glucuronate transport in via proton symport Propranolol Glucuronide, periplasmatic
   H+ [periplasm] + Propranolol Glucuronide [periplasm] → H+ [cytosol] + Propranolol Glucuronide [cytosol]

876. beta-glucuronidase reaction product export Propranolol, periplasmatic
   Propranolol [cytosol] → Propranolol [periplasm]

877. Propranolol diffusion extracellular to periplasm
   Propranolol [extracellular space] ⇌ Propranolol [periplasm]

878. L-proline diffusion extracellular to periplasm
   L-proline [extracellular space] ⇌ L-proline [periplasm]

879. Transport of Proline via Pat4, periplasmatic
   L-proline [periplasm] ⇌ L-proline [cytosol]

880. L-proline transport via ABC system, periplasmatic
   ATP [cytosol] + H2O [cytosol] + L-proline [periplasm] → ADP [cytosol] + H+ [cytosol] + phosphate [cytosol] + L-proline [cytosol]

881. L proline transport in via proton symport, periplasmatic
   H+ [periplasm] + L-proline [periplasm] → H+ [cytosol] + L-proline [cytosol]

882. Na+/Proline-L Symporter, periplasmatic
   Sodium [periplasm] + L-proline [periplasm] → Sodium [cytosol] + L-proline [cytosol]

883. Paroxetine Mii Glucuronide diffusion extracellular to periplasm
   Paroxetine Mii Glucuronide [extracellular space] ⇌ Paroxetine Mii Glucuronide [periplasm]

884. Glucuronate transport in via proton symport Paroxetine Mii Glucuronide, periplasmatic
   H+ [periplasm] + Paroxetine Mii Glucuronide [periplasm] → H+ [cytosol] + Paroxetine Mii Glucuronide [cytosol]

885. beta-glucuronidase reaction product export Paroxetine Mii, periplasmatic
   Paroxetine Mii [cytosol] → Paroxetine Mii [periplasm]

886. Paroxetine Mii diffusion extracellular to periplasm
   Paroxetine Mii [extracellular space] ⇌ Paroxetine Mii [periplasm]

887. Paroxetine Mi Glucuronide diffusion extracellular to periplasm
   Paroxetine Mi Glucuronide [extracellular space] ⇌ Paroxetine Mi Glucuronide [periplasm]

888. Glucuronate transport in via proton symport Paroxetine Mi Glucuronide, periplasmatic
   H+ [periplasm] + Paroxetine Mi Glucuronide [periplasm] → H+ [cytosol] + Paroxetine Mi Glucuronide [cytosol]

889. beta-glucuronidase reaction product export Paroxetine Mi, periplasmatic
   Paroxetine Mi [cytosol] → Paroxetine Mi [periplasm]

890. Paroxetine Mi diffusion extracellular to periplasm
   Paroxetine Mi [extracellular space] ⇌ Paroxetine Mi [periplasm]

891. pitavastatin-glucuronide diffusion extracellular to periplasm
   pitavastatin-glucuronide [extracellular space] ⇌ pitavastatin-glucuronide [periplasm]

892. Glucuronate transport in via proton symport pitavastatin-glucuronide, periplasmatic
   H+ [periplasm] + pitavastatin-glucuronide [periplasm] → H+ [cytosol] + pitavastatin-glucuronide [cytosol]

893. beta-glucuronidase reaction product export pitavastatin, periplasmatic
   pitavastatin [cytosol] → pitavastatin [periplasm]

894. pitavastatin diffusion extracellular to periplasm
   pitavastatin [extracellular space] ⇌ pitavastatin [periplasm]

895. pravastatin glucuronide diffusion extracellular to periplasm
   pravastatin glucuronide [extracellular space] ⇌ pravastatin glucuronide [periplasm]

896. Glucuronate transport in via proton symport pravastatin glucuronide, periplasmatic
   H+ [periplasm] + pravastatin glucuronide [periplasm] → H+ [cytosol] + pravastatin glucuronide [cytosol]

897. beta-glucuronidase reaction product export pravastatin, periplasmatic
   pravastatin [cytosol] → pravastatin [periplasm]

898. pravastatin diffusion extracellular to periplasm
   pravastatin [extracellular space] ⇌ pravastatin [periplasm]

899. Pyridoxamine diffusion extracellular to periplasm
   Pyridoxamine [extracellular space] ⇌ Pyridoxamine [periplasm]

900. Pyridoxamine transport via ECF transporter, periplasmatic
   ATP [cytosol] + H2O [cytosol] + Pyridoxamine [periplasm] → ADP [cytosol] + H+ [cytosol] + phosphate [cytosol] + Pyridoxamine [cytosol]

901. Pyridoxine diffusion extracellular to periplasm
   Pyridoxine [extracellular space] ⇌ Pyridoxine [periplasm]

902. Pyridoxine transport via ECF transporter, periplasmatic
   ATP [cytosol] + H2O [cytosol] + Pyridoxine [periplasm] → ADP [cytosol] + H+ [cytosol] + phosphate [cytosol] + Pyridoxine [cytosol]

903. Pyridoxal diffusion extracellular to periplasm
   Pyridoxal [extracellular space] ⇌ Pyridoxal [periplasm]

904. Pyridoxal transport via ECF transporter, periplasmatic
   ATP [cytosol] + H2O [cytosol] + Pyridoxal [periplasm] → ADP [cytosol] + H+ [cytosol] + phosphate [cytosol] + Pyridoxal [cytosol]

905. Ubiquinone-8 diffusion extracellular to periplasm
   Ubiquinone-8 [extracellular space] ⇌ Ubiquinone-8 [periplasm]

906. Lactam N-Glucuronide Of R406 diffusion extracellular to periplasm
   Lactam N-Glucuronide Of R406 [extracellular space] ⇌ Lactam N-Glucuronide Of R406 [periplasm]

907. Glucuronate transport in via proton symport Lactam N-Glucuronide Of R406, periplasmatic
   H+ [periplasm] + Lactam N-Glucuronide Of R406 [periplasm] → H+ [cytosol] + Lactam N-Glucuronide Of R406 [cytosol]

908. beta-glucuronidase reaction product export R406, periplasmatic
   R406 [cytosol] → R406 [periplasm]

909. R406 diffusion extracellular to periplasm
   R406 [extracellular space] ⇌ R406 [periplasm]

910. Glucuronide R529 diffusion extracellular to periplasm
   Glucuronide R529 [extracellular space] ⇌ Glucuronide R529 [periplasm]

911. Glucuronate transport in via proton symport Glucuronide R529, periplasmatic
   H+ [periplasm] + Glucuronide R529 [periplasm] → H+ [cytosol] + Glucuronide R529 [cytosol]

912. beta-glucuronidase reaction product export R529, periplasmatic
   R529 [cytosol] → R529 [periplasm]

913. R529 diffusion extracellular to periplasm
   R529 [extracellular space] ⇌ R529 [periplasm]

914. R788 (Fostamatinib) diffusion extracellular to periplasm
   R788 (Fostamatinib) [extracellular space] ⇌ R788 (Fostamatinib) [periplasm]

915. regorafenib-N-?î?Ö-glucuronide diffusion extracellular to periplasm
   regorafenib-N-ß-glucuronide [extracellular space] ⇌ regorafenib-N-ß-glucuronide [periplasm]

916. Glucuronate transport in via proton symport regorafenib-glucuronide, periplasmatic
   H+ [periplasm] + regorafenib-N-ß-glucuronide [periplasm] → H+ [cytosol] + regorafenib-N-ß-glucuronide [cytosol]

917. beta-glucuronidase reaction product export regorafenib, periplasmatic
   Regorafenib [cytosol] → Regorafenib [periplasm]

918. Regorafenib diffusion extracellular to periplasm
   Regorafenib [extracellular space] ⇌ Regorafenib [periplasm]

919. Repaglinide Acyl-Beta-D-Glucuronide diffusion extracellular to periplasm
   Repaglinide Acyl-Beta-D-Glucuronide [extracellular space] ⇌ Repaglinide Acyl-Beta-D-Glucuronide [periplasm]

920. Glucuronate transport in via proton symport Repaglinide Acyl-Beta-D-Glucuronide, periplasmatic
   H+ [periplasm] + Repaglinide Acyl-Beta-D-Glucuronide [periplasm] → H+ [cytosol] + Repaglinide Acyl-Beta-D-Glucuronide [cytosol]

921. beta-glucuronidase reaction product export Repaglinide, periplasmatic
   Repaglinide [cytosol] → Repaglinide [periplasm]

922. Repaglinide diffusion extracellular to periplasm
   Repaglinide [extracellular space] ⇌ Repaglinide [periplasm]

923. Riboflavin diffusion extracellular to periplasm
   Riboflavin [extracellular space] ⇌ Riboflavin [periplasm]

924. riboflavin transport in via proton symport reversible, periplasmatic
   H+ [periplasm] + Riboflavin [periplasm] ⇌ H+ [cytosol] + Riboflavin [cytosol]

925. D-ribose diffusion extracellular to periplasm
   D-ribose [extracellular space] ⇌ D-ribose [periplasm]

926. D-ribose transport via ABC system, periplasmatic, EC 3.6.3.17
   ATP [cytosol] + H2O [cytosol] + D-ribose [periplasm] → ADP [cytosol] + H+ [cytosol] + phosphate [cytosol] + D-ribose [cytosol]

927. D-ribose transport out via ABC system, periplasmatic
   ATP [cytosol] + H2O [cytosol] + D-ribose [cytosol] → ADP [cytosol] + H+ [cytosol] + phosphate [cytosol] + D-ribose [periplasm]

928. L-Rhamnose diffusion extracellular to periplasm
   L-Rhamnose [extracellular space] ⇌ L-Rhamnose [periplasm]